One subsystem of gapfilled_cpd15432_c0 (C-CoMP-STC/GEM-mit1002), a genome-scale metabolic model of an organism or community that the file does not name: 10 reactions and 7 genes.
The model file names no subsystems; reactions are grouped by the subsystem or pathway that their identifiers have in BiGG, VMH, KEGG or MetaCyc, so a group may be only a fragment of its pathway.

- S-Adenosyl-L-methionine + Malonyl-acyl-carrierprotein- ⇌ S-Adenosyl-homocysteine + Malonyl-acp-methyl-ester in the cytosol. rxn41452_c0 (EC 2.1.1.197), encoded by 1337.
- Malonyl-acyl-carrierprotein- + Malonyl-acp-methyl-ester ⇌ CO2 + ACP + 3-Ketoglutaryl-ACP-methyl-ester in the cytosol. 3-oxo-glutaryl-[acp] methyl ester synthase, encoded by 2453 or 1666.
- NADPH + H+ + 3-Ketoglutaryl-ACP-methyl-ester ⇌ NADP + 3-Hydroxyglutaryl-ACP-methyl-ester in the cytosol. 3-oxo-glutaryl-[acp] methyl ester reductase (EC 1.1.1.100), encoded by 1664.
- 3-Hydroxyglutaryl-ACP-methyl-ester → H2O + Enoylglutaryl-ACP-methyl-esters in the cytosol. RXN-11477 (EC 4.2.1.59), encoded by 988.
- NADPH + H+ + Enoylglutaryl-ACP-methyl-esters ⇌ NADP + Glutaryl-ACP-methyl-esters in the cytosol. RXN-11478 (EC 1.3.1.10), encoded by 3377.
- Malonyl-acyl-carrierprotein- + Glutaryl-ACP-methyl-esters → CO2 + ACP + 3-Ketopimeloyl-ACP-methyl-esters in the cytosol. RXN-11479 (EC 2.3.1.41), encoded by 2453.
- NADPH + H+ + 3-Ketopimeloyl-ACP-methyl-esters ⇌ NADP + 3-hydroxypimeloyl-ACP-methyl-esters in the cytosol. 3-oxo-pimeloyl-[acp] methyl ester reductase (EC 1.1.1.100), encoded by 1664.
- 3-hydroxypimeloyl-ACP-methyl-esters → H2O + Enoylpimeloyl-ACP-methyl-esters in the cytosol. RXN-11481 (EC 4.2.1.59), encoded by 988.
- NADPH + H+ + Enoylpimeloyl-ACP-methyl-esters ⇌ NADP + O-[S-(6-methoxycarbonylhexanoyl)pantetheine-4'-phosphoryl]-L-serine(1-) residue in the cytosol. RXN-11482 (EC 1.3.1.10), encoded by 3377.
- 2 S-Adenosyl-L-methionine + L-Cysteine + Dethiobiotin → L-Alanine + 2 L-Methionine + BIOT + 2 5'-Deoxyadenosine in the cytosol. biotin synthase (EC 2.8.1.6), encoded by 1335.

Genes: 1664, 3377, 988, 2453, 1666, 1337, 1335

Subsystem: biotin biosynthesis I